# Cardiolipin Biosynthesis CL(14:0/14:0/15:1(9Z)/25:1(9Z)) (SMP0007291, PW008149)

Organism: Saccharomyces cerevisiae
Category: Metabolite Pathway / Metabolic

## Summary
The biosynthesis of cardiolipin (CL) begins in the endoplasmic reticulum. Glycerone phosphate interacts with an NADPH resulting in the release of NADP and glycerol 3-phosphate. Glycerol 3-phosphate reacts with glycerol-3-phosphate O-acyltransferase resulting in the release of 1-acyl-sn-glycerol 3-phosphate (lysophosphatidic acid or LysoPA). The resulting compound reacts with an acyl-CoA via lysophosphatidate acyltransferase, resulting in the release of a phosphatidic acid (PA or 1,2-diacyl-sn-glycerol 3-phosphate). Phosphatidic acid is transported to the mitochondrial outer membrane. Once in, it gets transported into the mitochondrial inner membrane. The phosphatidic acid reacts with cytidine triphosphate through a phosphatidate cytidyltransferase resulting in the release of a CDP-diacylglycerol (CDP-DG). The resulting compound reacts with a glycerol 3-phosphate through a CDP-diacylglycerol-glycerol-3-phosphate 3-phosphatidyltransferase resulting in the release of cytidine monophosphate and phosphatidylglycerophosphate (PGP). PGP reacts with phosphatidylglycerophosphatase GEP4 resulting in the release of phosphatidylglycerol (PG). PG reacts with a CDP-DG through a cardiolipin synthase resulting in the release of CL and cytidine monophosphate. Cardiolipin remodelling begins with the removal of an acyl chain to form 1-monolysocardiolipin (1-MLCL) via the lipase Cld1p. This is followed by the enzyme Taz1p transferring an acyl chain from a phospholipid (e.g. phosphatidylcholine) to reform cardiolipin.

## Steps
1. Hydrogen Ion + Glycerone phosphate + NADPH => NADP + Glycerol 3-phosphate
2. (2E)-Hexadecenoyl-CoA + Glycerol 3-phosphate => Coenzyme A + 1-palmitoylglycerol 3-phosphate; catalysed by Glycerol-3-phosphate O-acyltransferase (GPT2, SCT1)
3. Palmityl-CoA + 1-palmitoylglycerol 3-phosphate => Coenzyme A + PA(14:0/14:0); catalysed by oleoyl-CoA: lysophosphatidate acyltransferase (LOA1, ALE1, TGL4, SLC1, TGL5)
4. Transport: PA(14:0/14:0) [Mitochondrial Outer Membrane] => PA(14:0/14:0) [Inner Membrane]; transporter: Ups1/Mdm35p heterodimer (UPS1, MDM35)
5. Transport: PA(14:0/14:0) [Endoplasmic Reticulum] => PA(14:0/14:0) [Mitochondrial Outer Membrane]; transporter: ERMES COMPLEX (MMM1, MDM12, MDM10, MDM34)
6. PA(14:0/14:0) + Cytidine triphosphate + Hydrogen Ion => CDP-DG(14:0/14:0) + Pyrophosphate; catalysed by Phosphatidate cytidylyltransferase (CDS1, TAM41); EC 2.7.7.41
7. CDP-DG(14:0/14:0) + Glycerol 3-phosphate => Cytidine monophosphate + Hydrogen Ion + PGP(14:0/14:0); catalysed by CDP-diacylglycerol--glycerol-3-phosphate 3-phosphatidyltransferase (PGS1); EC 2.7.8.5
8. Water + PGP(14:0/14:0) => PG(14:0/14:0) + Phosphate; catalysed by Phosphatidylglycerophosphatase GEP4, mitochondrial (GEP4); EC 3.1.3.27
9. CDP-DG(15:1(9Z)/25:1(9Z)) + PG(14:0/14:0) => Cytidine monophosphate + Hydrogen Ion + CL(14:0/14:0/15:1(9Z)/25:1(9Z)); catalysed by Cardiolipin synthase (CMP-forming) (CRD1); EC 2.7.8.41
10. CL(14:0/14:0/15:1(9Z)/25:1(9Z)) => CL(14:0/14:0/15:1(9Z)/25:1(9Z)) (the change is not specified)
11. CL(14:0/14:0/15:1(9Z)/25:1(9Z)) => 1-MLCL(0:0/14:0/14:0/15:1(9Z)); catalysed by lipase Cldp1 (CENPK1137D_3078)
12. 1-MLCL(0:0/14:0/14:0/15:1(9Z)) => 2-MLCL(14:0/14:0/15:1(9Z)/0:0)
13. 2-MLCL(14:0/14:0/15:1(9Z)/0:0) => 2-MLCL(14:0/14:0/15:1(9Z)/0:0) (the change is not specified)
14. 2-MLCL(14:0/14:0/15:1(9Z)/0:0) => CL(14:0/14:0/15:1(9Z)/25:1(9Z)); catalysed by transacylase Taz1p (CENPK1137D_1833)

## Proteins
Glycerol-3-phosphate O-acyltransferase 2 (GPT2, P36148); Glycerol-3-phosphate O-acyltransferase 1 (SCT1, P32784); acyl-CoA:lyso-phospholipid acyltransferase (ALE1, Q08548); Probable 1-acyl-sn-glycerol-3-phosphate acyltransferase (SLC1, P33333); Lipase 4 (TGL4, P36165); Lysophosphatidic acid:oleoyl-CoA acyltransferase 1 (LOA1, Q06508); Lipase 5 (TGL5, Q12043); CDP-diacylglycerol--glycerol-3-phosphate 3-phosphatidyltransferase (PGS1, P25578); Phosphatidate cytidylyltransferase, mitochondrial (TAM41, P53230); Phosphatidylglycerophosphatase GEP4, mitochondrial (GEP4, P38812); Protein UPS1, mitochondrial (UPS1, Q05776); Mitochondrial distribution and morphology protein 34 (MDM34, P53083); Phosphatidate cytidylyltransferase (CDS1, P38221); Mitochondrial distribution and morphology protein 35 (MDM35, O60200); Maintenance of mitochondrial morphology protein 1 (MMM1, P41800); Mitochondrial distribution and morphology protein 10 (MDM10, P18409); Mitochondrial distribution and morphology protein 12 (MDM12, Q92328); Cardiolipin synthase (CMP-forming) (CRD1, Q07560); lipase Cldp1 (CENPK1137D_3078, N1P9W4); transacylase Taz1p (CENPK1137D_1833, N1NWI7)

## Metabolites
(2E)-Hexadecenoyl-CoA; 1-MLCL(0:0/14:0/14:0/15:1(9Z)); 1-palmitoylglycerol 3-phosphate; 2-MLCL(14:0/14:0/15:1(9Z)/0:0); CDP-DG(14:0/14:0); CDP-DG(15:1(9Z)/25:1(9Z)); CL(14:0/14:0/15:1(9Z)/25:1(9Z)); Coenzyme A; Cytidine monophosphate; Cytidine triphosphate; Glycerol 3-phosphate; Glycerone phosphate; Hydrogen Ion; NADP; NADPH; PA(14:0/14:0); PG(14:0/14:0); PGP(14:0/14:0); Palmityl-CoA; Phosphate; Pyrophosphate; Water

## References
PMID 8196651, PMID 7961476, PMID 15210723, PMID 7476212, PMID 8789261, PMID 9169874, PMID 11544256, PMID 8196765, PMID 24374639, PMID 7608137, PMID 1332308, PMID 8972579, PMID 8203164